262209.27 (emmamglass/ProbioticsAndWomensHealth): Biosynthesis of unsaturated fatty acids
Organism: Janibacter melonis
5 reactions and 15 genes.
The model file names no subsystems; reactions are grouped by the subsystem or pathway that their identifiers have in BiGG, VMH, KEGG or MetaCyc, so a group may be only a fragment of its pathway.
Identifiers like psub:Pelsub_P0956 are KEGG genes, often of other species, which seem to stand in for this genome's matching genes.

- 3-Oxostearoyl-CoA + NADPH + H+ <-> 3-Hydroxystearoyl-CoA + NADP in the cytosol. rxn07573 (EC 1.1.1.-), encoded by psub:Pelsub_P0956 or chl:Chy400_2595 or cti:RALTA_A2639 or rhy:RD110_05585 or jme:EEW87_005730 or brz:CFK38_16635 or jme:EEW87_007945 or arm:ART_3459 or lmoi:VV02_14750 or rpod:E0E05_06525 or jme:EEW87_012130 or star:G3545_14460.
- (6Z,9Z,12Z,15Z,18Z,21Z)-3-Hydroxytetracosahexa-6,9,12,15,18,21- enoyl-CoA <-> (2E,6Z,9Z,12Z,15Z,18Z,21Z)-Tetracosahepta-2,6,9,12,15,18,21-enoyl- CoA + H2O in the cytosol. rxn07725 (EC 4.2.1.-), encoded by puv:PUV_07640.
- (2E,6Z,9Z,12Z,15Z,18Z,21Z)-Tetracosahepta-2,6,9,12,15,18,21-enoyl- CoA + FADH2 -> (6Z,9Z,12Z,15Z,18Z,21Z)-Tetracosahexaenoyl-CoA + FAD in the cytosol. rxn07724 (EC 1.3.3.6), encoded by cdo:CDOO_09020 or jme:EEW87_007960.
- (6Z,9Z,12Z,15Z,18Z)-3-Hydroxytetracosapenta-6,9,12,15,18-enoyl-CoA <-> (2E,6Z,9Z,12Z,15Z,18Z)-Tetracosahexa-2,6,9,12,15,18-enoyl-CoA + H2O in the cytosol. rxn07741 (EC 4.2.1.-), encoded by puv:PUV_07640.
- (2E,6Z,9Z,12Z,15Z,18Z)-Tetracosahexa-2,6,9,12,15,18-enoyl-CoA + FADH2 -> (6Z,9Z,12Z,15Z,18Z)-Tetracosapentaenoyl-CoA + FAD in the cytosol. rxn07740 (EC 1.3.3.6), encoded by cdo:CDOO_09020 or jme:EEW87_007960.

Genes: psub:Pelsub_P0956, chl:Chy400_2595, cti:RALTA_A2639, rhy:RD110_05585, jme:EEW87_005730, brz:CFK38_16635, jme:EEW87_007945, arm:ART_3459, lmoi:VV02_14750, rpod:E0E05_06525, jme:EEW87_012130, star:G3545_14460, puv:PUV_07640, cdo:CDOO_09020, jme:EEW87_007960